1310.8 (emmamglass/PATHGENN): Alanine, aspartate and glutamate metabolism
Organism: Streptococcus sobrinus
17 reactions and 19 genes.
The model file names no subsystems; reactions are grouped by the subsystem or pathway that their identifiers have in BiGG, VMH, KEGG or MetaCyc, so a group may be only a fragment of its pathway.
Gene identifiers with a prefix, such as ssob:DK181_03195, appear to be sequence matches in KEGG and can belong to other species.

1. 2-Oxoglutaramate amidohydrolase (rxn31885_c), EC 3.5.1.-, 3.5.1.111, 3.5.1.3
   2-Oxoglutaramate + H2O <=> NH3 + 2-Oxoglutarate  (cytosol)
   Genes: ssob:DK181_03195

2. ALT (rxn38029_c), EC 2.6.1.2
   2-Oxoglutarate + L-Alanine <=> Pyruvate + L-Glutamate  (cytosol)
   Genes: lrn:CMV25_06685 or ssob:DK181_02210

3. Glucosamine--Fructose-6-Phosphate Aminotransferase (Isomerizing) (rxn32371_c), EC 2.6.1.16
   L-Glutamine + D-fructose-6-phosphate <=> L-Glutamate + D-Glucosamine phosphate  (cytosol)
   Genes: ssob:DK181_04090

4. Glutamate-Ammonia Ligase (rxn19836_c), EC 6.3.1.2
   ATP + NH3 + L-Glutamate => ADP + Phosphate + L-Glutamine + H+  (cytosol)
   Genes: ssob:DK181_01575

5. GLUN (rxn30680_c), EC 3.5.1.2, 3.5.1.38, 6.3.5.4
   H2O + L-Glutamine => NH3 + L-Glutamate  (cytosol)
   Genes: ssob:DK181_04955 or haxi:HAALTHF_04080n or pmo:Pmob_1700 or ssob:DK181_04960

6. GOGAT (rxn27889_c), EC 1.4.1.13
   NADP + 2 L-Glutamate <=> NADPH + 2-Oxoglutarate + L-Glutamine + H+  (cytosol)
   Genes: str:Sterm_0793

7. Glutamate Dehydrogenase 2 (rxn27887_c), EC 1.4.1.3, 1.4.1.4
   H2O + NADP + L-Glutamate <=> NADPH + NH3 + 2-Oxoglutarate + H+  (cytosol)
   Genes: str:Sterm_0793 or ssob:DK181_05065

8. Succinate-Semialdehyde Dehydrogenase (Nad(P)+) (rxn32195_c), EC 1.2.1.16, 1.2.1.79
   4-Oxobutanoate + H2O + NADP <=> NADPH + Succinate + 2 H+  (cytosol)
   Genes: ssob:DK181_00405

9. Succinate-semialdehyde dehydrogenase (rxn31894_c), EC 1.2.1.16, 1.2.1.24
   H2O + NAD + 4-Oxobutanoate <=> NADH + Succinate + 2 H+  (cytosol)
   Genes: ssob:DK181_00405

10. (S)-1-Pyrroline-5-Carboxylate:Nad+ Oxidoreductase (rxn00503_c), EC 1.5.1.12
   1-Pyrroline-5-carboxylate + 2 H2O + NAD => NADH + L-Glutamate + H+  (cytosol)

11. L-Asparagine:2-oxo-acid aminotransferase (rxn05984_c), EC 2.6.1.14
   L-Asparagine + 2-Oxo acid <=> 2-Oxosuccinamate + L-Amino acid  (cytosol)
   Genes: ssob:DK181_03540

12. 2-Oxosuccinamate amidohydrolase (rxn24177_c), EC 3.5.1.-, 3.5.1.3
   H2O + 2-Oxosuccinamate <=> NH3 + Oxaloacetate  (cytosol)
   Genes: ssob:DK181_03195

13. ASNN (rxn30618_c), EC 3.5.1.1, 3.5.1.38
   H2O + L-Asparagine => NH3 + L-Aspartate  (cytosol)
   Genes: lec:LGMK_02530 or ssob:DK181_02195

14. L-Aspartate:ammonia ligase (AMP-forming) (rxn00340_c), EC 6.3.1.1, 6.3.5.4
   ATP + NH3 + L-Aspartate => PPi + AMP + 2 H+ + L-Asparagine  (cytosol)
   Genes: ssob:DK181_07380

15. Aspartate Racemase (rxn00348_c), EC 5.1.1.13
   L-Aspartate <=> D-Aspartate  (cytosol)
   Genes: spat:A0O21_10005

16. ARGSS (rxn27717_c), EC 6.3.4.5
   ATP + L-Aspartate + Citrulline => PPi + AMP + 2 H+ + L-Argininosuccinate  (cytosol)
   Genes: ssob:DK181_01275

17. 2-(Nomega-L-arginino)succinate arginine-lyase (fumarate-forming) (rxn27716_c), EC 4.3.2.1
   L-Argininosuccinate <=> L-Arginine + Fumarate  (cytosol)
   Genes: ssob:DK181_01280